# Inositol phosphate metabolism - Clostridium felsineum DSM 7320
KEGG pathway crw00562
Organism: Clostridium felsineum DSM 7320 (Prokaryotes > Bacteria > Clostridia > Clostridium)
Projected from a reference pathway through KEGG orthologs, so not all of it need apply to this organism.
Class: Metabolism > Carbohydrate metabolism

[Reactions]
1-Phosphatidyl-D-myo-inositol => Inositol 1-phosphate. 1-Phosphatidyl-D-myo-inositol + H2O <=> Inositol 1-phosphate + 1,2-Diacyl-sn-glycerol (R03332, EC 3.1.4.3). Catalysed by phospholipase C: CROST_015710.
